ethanolamine utilization in an organism or community that the file does not name
Subsystem of ecoli (jotech/gapseq), a genome-scale metabolic model of an organism or community that the file does not name. It holds 24 reactions and 23 genes.

- ATP + Acetate <=> ADP + Acetylphosphate in the cytosol. ATP:acetate phosphotransferase (EC 2.7.2.1), encoded by NP_416363.1 or NP_416799.1 or NP_416955.1 or NP_416956.1 or NP_417585.2.
- Phosphate + Acetyl-CoA <=> CoA + Acetylphosphate in the cytosol. acetyl-CoA:phosphate acetyltransferase (EC 2.3.1.8), encoded by NP_416800.1 or NP_416953.1.
- Aminoethanol => NH3 + Acetaldehyde in the cytosol. ethanolamine ammonia-lyase (acetaldehyde-forming) (EC 4.3.1.7), encoded by NP_416935.1 or NP_416936.4.
- NAD + CoA + Acetaldehyde <=> H+ + NADH + Acetyl-CoA in the cytosol. acetaldehyde:NAD+ oxidoreductase (CoA-acetylating) (EC 1.2.1.10), encoded by NP_414885.1 or NP_415757.1 or NP_416950.1.
- NAD + Ethanol <=> H+ + NADH + Acetaldehyde in the cytosol. Ethanol:NAD+ oxidoreductase (EC 1.1.1.1), encoded by NP_414890.1 or NP_415141.1 or NP_415757.1 or NP_415995.4 or NP_416948.4 or NP_417279.2 or YP_026233.1.
- NAD + Glycerol <=> H+ + NADH + D-Glyceraldehyde in the cytosol. Glycerol:NAD+ oxidoreductase (EC 1.1.1.1), encoded by NP_414743.1 or NP_414890.1 or NP_414953.2 or NP_415141.1 or NP_415757.1 or NP_415995.4 or NP_416295.1 or NP_416948.4 or NP_417279.2 or NP_417474.1 or NP_417485.4 or YP_026233.1.
- NAD + CoA + Butanal <=> H+ + NADH + Butyryl-CoA in the cytosol. butanal:NAD+ oxidoreductase (CoA-acylating) (EC 1.2.1.10), encoded by NP_414885.1 or NP_415757.1 or NP_416950.1.
- ATP + Propionate <=> ADP + Propionyl phosphate in the cytosol. ATP:propanoate phosphotransferase (EC 2.7.2.15, 2.7.2.1), encoded by NP_416363.1 or NP_416799.1 or NP_416955.1 or NP_416956.1 or NP_417585.2.
- NAD + Retinol <=> H+ + NADH + Retinal in the cytosol. Retinol:NAD+ oxidoreductase (EC 1.1.1.1), encoded by NP_414890.1 or NP_415141.1 or NP_415757.1 or NP_415995.4 or NP_416948.4 or NP_417279.2 or YP_026233.1.
- NADH + Mevaldate => NAD + Mevalonic acid in the cytosol. (R)-Mevalonate:NAD+ oxidoreductase (EC 1.1.1.1), encoded by NP_414890.1 or NP_415141.1 or NP_415757.1 or NP_415995.4 or NP_416948.4 or NP_417279.2 or YP_026233.1.
- H+ + NADH + Propanal <=> NAD + Optal in the cytosol. Propane-1,3-diol:NAD+ 1-oxidoreductase (EC 1.1.1.1), encoded by NP_414890.1 or NP_415141.1 or NP_415757.1 or NP_415995.4 or NP_416948.4 or NP_417279.2 or YP_026233.1.
- NAD + 2-phenylethanol <=> H+ + NADH + alpha-Tolualdehyde in the cytosol. Phenylethylalcohol:NAD+ oxidoreductase (EC 1.1.1.1), encoded by NP_414890.1 or NP_415141.1 or NP_415757.1 or NP_415995.4 or NP_416948.4 or NP_417279.2 or YP_026233.1.
- NAD + Tyrosol <=> H+ + NADH + 4-Hydroxyphenylacetaldehyde in the cytosol. 4-Hydroxyphenylethanol:NAD+ oxidoreductase (EC 1.1.1.1), encoded by NP_414890.1 or NP_415141.1 or NP_415757.1 or NP_415995.4 or NP_416948.4 or NP_417279.2 or YP_026233.1.
- NAD + 5beta-Cholestane-3alpha,7alpha,26-triol <=> H+ + NADH + 3alpha,7alpha-Dihydroxy-5beta-cholestan-26-al in the cytosol. rxn03282 (EC 1.1.1.1), encoded by NP_414890.1 or NP_415141.1 or NP_415757.1 or NP_415995.4 or NP_416948.4 or NP_417279.2 or YP_026233.1.
- NAD + 3,4-Dihydroxyphenylethyleneglycol <=> H+ + NADH + 3,4-Dihydroxymandelaldehyde in the cytosol. 3,4-Dihydroxyphenylethyleneglycol:NAD+ oxidoreductase (EC 1.1.1.1), encoded by NP_414890.1 or NP_415141.1 or NP_415757.1 or NP_415995.4 or NP_416948.4 or NP_417279.2 or YP_026233.1.
- NAD + Isoamyl alcohol <=> H+ + NADH + 3-Methylbutanal in the cytosol. 3-Methylbutanol:NAD(P) oxidoreductase (EC 1.1.1.1), encoded by NP_414890.1 or NP_415141.1 or NP_415757.1 or NP_415995.4 or NP_416948.4 or NP_417279.2 or YP_026233.1.
- NAD + 1-Naphthalenemethanol <=> H+ + NADH + 1-Naphthaldehyde in the cytosol. 1-hydroxymethylnaphthalene:NAD+ oxidoreductase (EC 1.1.1.1), encoded by NP_414890.1 or NP_415141.1 or NP_415757.1 or NP_415995.4 or NP_416948.4 or NP_417279.2 or YP_026233.1.
- NAD + (2-Naphthyl)methanol <=> H+ + NADH + 2-Naphthaldehyde in the cytosol. (2-naphthyl)methanol:NAD+ oxidoreductase (EC 1.1.1.1), encoded by NP_414890.1 or NP_415141.1 or NP_415757.1 or NP_415995.4 or NP_416948.4 or NP_417279.2 or YP_026233.1.
- H+ + NADH + Chloral hydrate => H2O + NAD + Trichloroethanol in the cytosol. Trichloroethanol:NAD+ oxidoreductase (EC 1.1.1.1), encoded by NP_414890.1 or NP_415141.1 or NP_415757.1 or NP_415995.4 or NP_416948.4 or NP_417279.2 or YP_026233.1.
- H+ + NADH + Aldophosphamide <=> NAD + Alcophosphamide in the cytosol. alcophosphamide:NAD+ oxidoreductase (EC 1.1.1.1), encoded by NP_414890.1 or NP_415141.1 or NP_415757.1 or NP_415995.4 or NP_416948.4 or NP_417279.2 or YP_026233.1.
- NAD + 2-Phenyl-1,3-propanediol monocarbamate <=> H+ + NADH + 3-Carbamoyl-2-phenylpropionaldehyde in the cytosol. 2-phenyl-1,3-propanediol monocarbamate:NAD+ oxidoreductase (EC 1.1.1.1), encoded by NP_414890.1 or NP_415141.1 or NP_415757.1 or NP_415995.4 or NP_416948.4 or NP_417279.2 or YP_026233.1.
- NAD + 4-Hydroxy-5-phenyltetrahydro-1,3-oxazin-2-one <=> H+ + NADH + 5-Phenyl-1,3-oxazinane-2,4-dione in the cytosol. 4-hydroxy-5-phenyltetrahydro-1,3-oxazin-2-one:NAD+ oxidoreductase (EC 1.1.1.1), encoded by NP_414890.1 or NP_415141.1 or NP_415757.1 or NP_415995.4 or NP_416948.4 or NP_417279.2 or YP_026233.1.
- NAD + trans-3-Chloro-2-propene-1-ol <=> H+ + NADH + 3-Chloroallyl aldehyde in the cytosol. trans-3-Chloro-2-propene-1-ol:NAD+ oxidoreductase (EC 1.1.1.1), encoded by NP_414890.1 or NP_415141.1 or NP_415757.1 or NP_415995.4 or NP_416948.4 or NP_417279.2 or YP_026233.1.
- NAD + cis-3-Chloro-2-propene-1-ol <=> H+ + NADH + cis-3-Chloroallyl aldehyde in the cytosol. cis-3-Chloro-2-propene-1-ol:NAD+ oxidoreductase (EC 1.1.1.1), encoded by NP_414890.1 or NP_415141.1 or NP_415757.1 or NP_415995.4 or NP_416948.4 or NP_417279.2 or YP_026233.1.

Genes: NP_414885.1, NP_415757.1, NP_416950.1, NP_416800.1, NP_416953.1, NP_416363.1, NP_416799.1, NP_416955.1, NP_416956.1, NP_417585.2, NP_416935.1, NP_416936.4, NP_414890.1, NP_415141.1, NP_415995.4, NP_416948.4, NP_417279.2, YP_026233.1, NP_414743.1, NP_414953.2, NP_416295.1, NP_417474.1, NP_417485.4